Cardiolipin Biosynthesis CL(18:1(9Z)/18:0/18:4(6Z,9Z,12Z,15Z)/18:4(6Z,9Z,12Z,15Z)) (SMP0214481)

Organism: Homo sapiens
Category: Metabolite Pathway / Metabolic

Reactions among these elements:
1. Dihydroxyacetone phosphate + NADH => Glycerol 3-phosphate + NAD; catalyst: Glycerol-3-phosphate dehydrogenase [NAD(+)], cytoplasmic (GPD1)
2. Oleoyl-CoA + Glycerol 3-phosphate => Coenzyme A + LysoPA(18:1(9Z)/0:0); catalyst: Glycerol-3-phosphate acyltransferase (GPAM), glycerol-3-phosphate acyltransferase
3. LysoPA(18:1(9Z)/0:0) + Stearoyl-CoA => PA(18:1(9Z)/18:0) + Coenzyme A; catalyst: 1-Acyl-sn-glycerol-3-phosphate acyltransferase epsilon (AGPAT5)
4. Cytidine triphosphate + PA(18:1(9Z)/18:0) => Pyrophosphate + CDP-DG(18:1(9Z)/18:0); catalyst: Phosphatidate cytidylyltransferase 2 (CDS2)
5. CDP-DG(18:1(9Z)/18:0) + Glycerol 3-phosphate => PGP(18:1(9Z)/18:0) + Cytidine monophosphate; catalyst: CDP-diacylglycerol--glycerol-3-phosphate 3-phosphatidyltransferase, mitochondrial (PGS1)

Proteins:
Glycerol-3-phosphate dehydrogenase [NAD(+)], cytoplasmic (GPD1, P21695); 1-Acyl-sn-glycerol-3-phosphate acyltransferase epsilon (AGPAT5, Q9NUQ2); Phosphatidate cytidylyltransferase 2 (CDS2, O95674); CDP-diacylglycerol--glycerol-3-phosphate 3-phosphatidyltransferase, mitochondrial (PGS1, Q32NB8); Phosphatidylglycerophosphatase and protein-tyrosine phosphatase 1 (PTPMT1, Q8WUK0); Cardiolipin synthase (CRLS1, Q9UJA2); Glycerol-3-phosphate acyltransferase

Genes in the diagram:
GPAM

Metabolites:
CDP-DG(18:1(9Z)/18:0); Coenzyme A; Cytidine monophosphate; Cytidine triphosphate; Dihydroxyacetone phosphate; Glycerol 3-phosphate; Hydrogen Ion; LysoPA(18:1(9Z)/0:0); NAD; NADH; Oleoyl-CoA; PA(18:1(9Z)/18:0); PG(16:0/16:0); PGP(18:1(9Z)/18:0); Phosphate; Pyrophosphate; Stearoyl-CoA; Water

Description:
Cardiolipin (CL) is an important component of the inner mitochondrial membrane where it constitutes about 20% of the total lipid composition. It is essential for the optimal function of numerous enzymes that are involved in mitochondrial energy metabolism (Wikipedia). Cardiolipin biosynthesis occurs mainly in the mitochondria, but there also exists an alternative synthesis route for CDP-diacylglycerol that takes place in the endoplasmic reticulum. This second route may supplement this pathway. All membrane-localized enzymes are coloured dark green in the image. First, dihydroxyacetone phosphate (or glycerone phosphate) from glycolysis is used by the cytosolic enzyme glycerol-3-phosphate dehydrogenase [NAD(+)] to synthesize sn-glycerol 3-phosphate. Second, the mitochondrial outer membrane enzyme glycerol-3-phosphate acyltransferase esterifies an acyl-group to the sn-1 position of sn-glycerol 3-phosphate to form 1-acyl-sn-glycerol 3-phosphate (lysophosphatidic acid or LPA). Third, the enzyme 1-acyl-sn-glycerol-3-phosphate acyltransferase converts LPA into phosphatidic acid (PA or 1,2-diacyl-sn-glycerol 3-phosphate) by esterifying an acyl-group to the sn-2 position of the glycerol backbone. PA is then transferred to the inner mitochondrial membrane to continue cardiolipin synthesis. Fourth, magnesium-dependent phosphatidate cytidylyltransferase catalyzes the conversion of PA into CDP-diacylglycerol. Fifth, CDP-diacylglycerol--glycerol-3-phosphate 3-phosphatidyltransferase synthesizes phosphatidylglycerophosphate (PGP). Sixth, phosphatidylglycerophosphatase and protein-tyrosine phosphatase dephosphorylates PGP to form phosphatidylglycerol (PG). Last, cardiolipin synthase catalyzes the synthesis of cardiolipin by transferring a phosphatidyl group from a second CDP-diacylglycerol to PG. It requires a divalent metal cation cofactor.

References:
PMID 16678169, PMID 21173190, PMID 22409430, PMID 18238778, PMID 16460752, PMID 24549054, PMID 7772607, PMID 14702039, PMID 17974005